A KEGG organism pathway
Organism: Jeotgalibaca sp. MA1X17-3 (Prokaryotes > Bacteria > Bacilli > Jeotgalibaca)
Projected from a reference pathway through KEGG orthologs, so not all of it need apply to this organism.

## Reaction sequence 1
Step 1: beta-D-Glucose 6-phosphate => D-Glucono-1,5-lactone 6-phosphate. beta-D-Glucose 6-phosphate + NADP+ <=> D-Glucono-1,5-lactone 6-phosphate + NADPH + H+ (R02736, EC 1.1.1.363, 1.1.1.49). Catalysed by glucose-6-phosphate 1-dehydrogenase: zwf (LZ578_07730). Alternatively: beta-D-Glucose 6-phosphate + NAD+ <=> D-Glucono-1,5-lactone 6-phosphate + NADH + H+ (R10907, EC 1.1.1.363). Catalysed by glucose-6-phosphate 1-dehydrogenase: zwf.
Step 2: D-Glucono-1,5-lactone 6-phosphate => 6-Phospho-D-gluconate. D-Glucono-1,5-lactone 6-phosphate + H2O <=> 6-Phospho-D-gluconate (R02035, EC 3.1.1.31). Catalysed by 6-phosphogluconolactonase: LZ578_05385.
Step 3: 6-Phospho-D-gluconate => D-Ribulose 5-phosphate. 6-Phospho-D-gluconate + NADP+ <=> D-Ribulose 5-phosphate + CO2 + NADPH + H+ (R01528, EC 1.1.1.44). Catalysed by 6-phosphogluconate dehydrogenase: LZ578_02180, gnd (LZ578_04110), gndA (LZ578_07640). Alternatively: 6-Phospho-D-gluconate + NAD+ <=> D-Ribulose 5-phosphate + CO2 + NADH + H+ (R10221, EC 1.1.1.343). Catalysed by 6-phosphogluconate dehydrogenase: LZ578_02180, gnd, gndA.

## Reaction sequence 2 (genes listed for only part of it)
Step 1: beta-D-Glucose 6-phosphate => D-Glucono-1,5-lactone 6-phosphate. Reaction R02736 (zwf), as in step 1 of reaction sequence 1. Alternatively: Reaction R10907 (zwf), as in step 1 of reaction sequence 1.
Step 2: D-Glucono-1,5-lactone 6-phosphate => 6-Phospho-D-gluconate. Reaction R02035 (LZ578_05385), as in step 2 of reaction sequence 1.
Step 3: 6-Phospho-D-gluconate => D-Ribulose 5-phosphate. Reaction R01528 (LZ578_02180, gnd, gndA), as in step 3 of reaction sequence 1. Alternatively: Reaction R10221 (LZ578_02180, gnd, gndA), as in step 3 of reaction sequence 1.
Step 4: D-Ribulose 5-phosphate <=> D-Xylulose 5-phosphate (R01529, EC 5.1.3.1). Catalysed by ribulose-phosphate 3-epimerase: rpe (LZ578_07940).
Step 5: From the product of step 3: D-Ribulose 5-phosphate <=> D-Ribose 5-phosphate. D-Ribose 5-phosphate <=> D-Ribulose 5-phosphate (R01056, EC 5.3.1.6). Catalysed by ribose 5-phosphate isomerase A: rpiA (LZ578_04850).
Step 6: D-Ribose 5-phosphate + D-Xylulose 5-phosphate <=> Sedoheptulose 7-phosphate + D-Glyceraldehyde 3-phosphate. Sedoheptulose 7-phosphate + D-Glyceraldehyde 3-phosphate <=> D-Ribose 5-phosphate + D-Xylulose 5-phosphate (R01641, EC 2.2.1.1). Catalysed by transketolase: tkt (LZ578_11760).
Step 7: Sedoheptulose 7-phosphate + D-Glyceraldehyde 3-phosphate <=> D-Erythrose 4-phosphate + D-Fructose 6-phosphate. Reaction R08575. No gene is listed for this step.
Step 8: D-Erythrose 4-phosphate + D-Xylulose 5-phosphate <=> D-Fructose 6-phosphate + D-Glyceraldehyde 3-phosphate. D-Fructose 6-phosphate + D-Glyceraldehyde 3-phosphate <=> D-Erythrose 4-phosphate + D-Xylulose 5-phosphate (R01067, EC 2.2.1.1). Catalysed by transketolase: tkt.
Step 9: D-Fructose 6-phosphate <=> alpha-D-Glucose 6-phosphate. alpha-D-Glucose 6-phosphate <=> D-Fructose 6-phosphate (R13199, EC 5.3.1.9). Catalysed by glucose-6-phosphate isomerase: LZ578_06085.
Step 10: alpha-D-Glucose 6-phosphate <=> beta-D-Glucose 6-phosphate (R02739, EC 5.3.1.9). Catalysed by glucose-6-phosphate isomerase: LZ578_06085.

## Reaction sequence 3 (genes listed for only part of it)
Step 1: alpha-D-Glucose => alpha-D-Glucose 6-phosphate. ATP + alpha-D-Glucose <=> ADP + alpha-D-Glucose 6-phosphate (R01786, EC 2.7.1.2). Catalysed by glucokinase: LZ578_07655.
Step 2: alpha-D-Glucose 6-phosphate <=> D-Fructose 6-phosphate. Reaction R13199 (LZ578_06085), as in step 9 of reaction sequence 2.
Step 3: D-Fructose 6-phosphate => D-Fructose 1,6-bisphosphate. ATP + D-Fructose 6-phosphate <=> ADP + D-Fructose 1,6-bisphosphate (R00756, EC 2.7.1.11). Catalysed by 6-phosphofructokinase 1: pfkA (LZ578_07485).
Step 4: D-Fructose 1,6-bisphosphate <=> Glycerone phosphate + D-Glyceraldehyde 3-phosphate (R01068, EC 4.1.2.13). Catalysed by fructose-bisphosphate aldolase, class I: LZ578_02735.
Step 5: Glycerone phosphate <=> D-Glyceraldehyde 3-phosphate. D-Glyceraldehyde 3-phosphate <=> Glycerone phosphate (R01015, EC 5.3.1.1). Catalysed by triosephosphate isomerase (TIM): tpiA (LZ578_05550).
Step 6: D-Glyceraldehyde 3-phosphate <=> 3-Phospho-D-glyceroyl phosphate. D-Glyceraldehyde 3-phosphate + Orthophosphate + NAD+ <=> 3-Phospho-D-glyceroyl phosphate + NADH + H+ (R01061, EC 1.2.1.12). Catalysed by glyceraldehyde 3-phosphate dehydrogenase (phosphorylating): gap (LZ578_05540), gap (LZ578_12145).
Step 7: 3-Phospho-D-glyceroyl phosphate <=> 3-Phospho-D-glycerate. Reaction R01512. No gene is listed for this step.
Step 8: 3-Phospho-D-glycerate <=> 2-Phospho-D-glycerate. 2-Phospho-D-glycerate <=> 3-Phospho-D-glycerate (R01518, EC 5.4.2.11, 5.4.2.12). Catalysed by 2,3-bisphosphoglycerate-dependent phosphoglycerate mutase: gpmA (LZ578_01170); 2,3-bisphosphoglycerate-independent phosphoglycerate mutase: gpmI (LZ578_05555).
Step 9: 2-Phospho-D-glycerate <=> Phosphoenolpyruvate. 2-Phospho-D-glycerate <=> Phosphoenolpyruvate + H2O (R00658, EC 4.2.1.11). Catalysed by enolase 1/2/3: eno (LZ578_05560).
Step 10: Phosphoenolpyruvate => Pyruvate. ATP + Pyruvate <=> ADP + Phosphoenolpyruvate (R00200, EC 2.7.1.40). Catalysed by pyruvate kinase: pyk (LZ578_07480).

## Reaction sequence 4 (genes listed for only part of it)
Step 1: D-Gluconic acid => 2-Dehydro-3-deoxy-D-gluconate. Reaction R01538. No gene is listed for this step.
Step 2: 2-Dehydro-3-deoxy-D-gluconate => 2-Dehydro-3-deoxy-6-phospho-D-gluconate. ATP + 2-Dehydro-3-deoxy-D-gluconate <=> ADP + 2-Dehydro-3-deoxy-6-phospho-D-gluconate (R01541, EC 2.7.1.45). Catalysed by 2-dehydro-3-deoxygluconokinase: LZ578_02145, LZ578_03145.
Step 3: 2-Dehydro-3-deoxy-6-phospho-D-gluconate <=> D-Glyceraldehyde 3-phosphate + Pyruvate (R05605, EC 4.1.2.14). Catalysed by 2-dehydro-3-deoxyphosphogluconate aldolase / (4S)-4-hydroxy-2-oxoglutarate aldolase: LZ578_03295.
Step 4: D-Glyceraldehyde 3-phosphate <=> 3-Phospho-D-glyceroyl phosphate. Reaction R01061 (gap), as in step 6 of reaction sequence 3.
Step 5: 3-Phospho-D-glyceroyl phosphate <=> 3-Phospho-D-glycerate. Reaction R01512. No gene is listed for this step.

## Further reactions
* Acetyl-CoA => Malonyl-CoA. ATP + Acetyl-CoA + HCO3- <=> ADP + Orthophosphate + Malonyl-CoA (R00742, EC 6.4.1.2). Catalysed by acetyl-CoA carboxylase carboxyl transferase subunit alpha: accA (LZ578_06595); acetyl-CoA carboxylase carboxyl transferase subunit beta: accD (LZ578_06590).
* Fumarate <=> (S)-Malate. (S)-Malate <=> Fumarate + H2O (R01082, EC 4.2.1.2). Catalysed by fumarate hydratase, class II: LZ578_05960.
* D-Erythrose 4-phosphate + Glycerone phosphate => Sedoheptulose 1,7-bisphosphate. Sedoheptulose 1,7-bisphosphate <=> Glycerone phosphate + D-Erythrose 4-phosphate (R01829, EC 4.1.2.13). Catalysed by fructose-bisphosphate aldolase, class I: LZ578_02735.
* Pyruvate => Oxaloacetate. ATP + Pyruvate + HCO3- <=> ADP + Orthophosphate + Oxaloacetate (R00344, EC 6.4.1.1). Catalysed by pyruvate carboxylase: LZ578_05155.
* Glycine => L-Serine. 5,10-Methylenetetrahydrofolate + Glycine + H2O <=> Tetrahydrofolate + L-Serine (R00945, EC 2.1.2.1). Catalysed by glycine hydroxymethyltransferase: LZ578_05460.
* Glycine => Ammonia. Glycine + Tetrahydrofolate + NAD+ <=> 5,10-Methylenetetrahydrofolate + Ammonia + CO2 + NADH + H+ (R01221, EC 1.4.1.27). Catalysed by glycine cleavage system P protein (glycine dehydrogenase) subunit 1: gcvPA (LZ578_05170); glycine cleavage system T protein (aminomethyltransferase): gcvT (LZ578_05160); glycine cleavage system H protein: gcvH (LZ578_05165).
* (S)-Malate <=> Pyruvate. (S)-Malate + NAD+ <=> Pyruvate + CO2 + NADH + H+ (R00214, EC 1.1.1.38). Catalysed by malate dehydrogenase (oxaloacetate-decarboxylating): LZ578_05955.
* Acetyl phosphate <=> Acetyl-CoA. Acetyl-CoA + Orthophosphate <=> CoA + Acetyl phosphate (R00230, EC 2.3.1.8). Catalysed by phosphate acetyltransferase: pta (LZ578_04770).
* Formate + Tetrahydrofolate => 10-Formyltetrahydrofolate. Tetrahydrofolate + Formate + ATP <=> ADP + Orthophosphate + 10-Formyltetrahydrofolate (R00943, EC 6.3.4.3). Catalysed by formate--tetrahydrofolate ligase: LZ578_07155.
* 10-Formyltetrahydrofolate => 5,10-Methenyltetrahydrofolate. 5,10-Methenyltetrahydrofolate + H2O <=> 10-Formyltetrahydrofolate + H+ (R01655, EC 3.5.4.9). Catalysed by methylenetetrahydrofolate dehydrogenase (NADP+) / methenyltetrahydrofolate cyclohydrolase: folD (LZ578_06410).
* 5,10-Methenyltetrahydrofolate => 5,10-Methylenetetrahydrofolate. 5,10-Methylenetetrahydrofolate + NADP+ <=> 5,10-Methenyltetrahydrofolate + NADPH (R01220, EC 1.5.1.5). Catalysed by methylenetetrahydrofolate dehydrogenase (NADP+) / methenyltetrahydrofolate cyclohydrolase: folD.
* Oxaloacetate => Phosphoenolpyruvate. ATP + Oxaloacetate <=> ADP + Phosphoenolpyruvate + CO2 (R00341, EC 4.1.1.49). Catalysed by phosphoenolpyruvate carboxykinase (ATP): LZ578_07165.
* Glycine + Lipoylprotein <=> [Protein]-S8-aminomethyldihydrolipoyllysine + CO2 (R03425, EC 1.4.4.2). Catalysed by glycine cleavage system P protein (glycine dehydrogenase) subunit 1: gcvPA.
* [Protein]-S8-aminomethyldihydrolipoyllysine + Tetrahydrofolate <=> Dihydrolipoylprotein + 5,10-Methylenetetrahydrofolate + Ammonia (R04125, EC 2.1.2.10). Catalysed by glycine cleavage system T protein (aminomethyltransferase): gcvT.
* 3-Phospho-D-glycerate => 3-Phosphonooxypyruvate. 3-Phospho-D-glycerate + NAD+ <=> 3-Phosphonooxypyruvate + NADH + H+ (R01513, EC 1.1.1.95). Catalysed by D-3-phosphoglycerate dehydrogenase / 2-oxoglutarate reductase: LZ578_05570.
* D-Ribose 5-phosphate <=> 5-Phospho-alpha-D-ribose 1-diphosphate. ATP + D-Ribose 5-phosphate <=> AMP + 5-Phospho-alpha-D-ribose 1-diphosphate (R01049, EC 2.7.6.1). Catalysed by ribose-phosphate pyrophosphokinase: LZ578_03460, LZ578_05075.
* Pyruvate => Acetyl-CoA. Pyruvate + CoA + NAD+ <=> Acetyl-CoA + CO2 + NADH + H+ (R00209, EC 1.2.1.104). Catalysed by pyruvate dehydrogenase E1 component subunit alpha: pdhA (LZ578_02660), pdhA (LZ578_08160); pyruvate dehydrogenase E1 component subunit beta: LZ578_02665, LZ578_08155; pyruvate dehydrogenase E2 component (dihydrolipoyllysine-residue acetyltransferase): LZ578_02670, LZ578_08150.
* Crotonoyl-CoA => Butanoyl-CoA. Butanoyl-CoA + NAD+ <=> Crotonoyl-CoA + NADH + H+ (R01171, EC 1.3.1.44). Catalysed by enoyl-[acyl-carrier protein] reductase / trans-2-enoyl-CoA reductase (NAD+): LZ578_02275.
* alpha-D-Glucose 6-phosphate <=> beta-D-Fructose 6-phosphate (R02740, EC 5.3.1.9). Catalysed by glucose-6-phosphate isomerase: LZ578_06085.
* L-Serine => Ammonia + Pyruvate. L-Serine <=> Pyruvate + Ammonia (R00220, EC 4.3.1.17). Catalysed by L-serine dehydratase: sdaAA (LZ578_04840), LZ578_04845.
* Formaldehyde => Formate. S-Formylglutathione + H2O <=> Formate + Glutathione (R00527, EC 3.1.2.12). Catalysed by S-formylglutathione hydrolase: fghA (LZ578_00035).
* Formaldehyde => Formate. S-(Hydroxymethyl)glutathione + NAD+ <=> S-Formylglutathione + NADH + H+ (R06983, EC 1.1.1.284). Catalysed by S-(hydroxymethyl)glutathione dehydrogenase / alcohol dehydrogenase: LZ578_00040.

The pathway described above: Carbon metabolism - Jeotgalibaca sp. MA1X17-3
KEGG pathway jem01200
Class: Pathway map

## Modules complete in this genome
* PRPP biosynthesis, ribose-5P => PRPP (M00005)
* Pentose phosphate pathway, oxidative phase, glucose-6P => ribulose-5P (M00006)
